A KEGG organism pathway
Organism: Brucella sp. BO3 (Prokaryotes > Bacteria > Alphaproteobacteria > Brucella)
Genes are placed on KEGG's reference pathway by orthology. The organism may not use every step.
Only part of this genome's gene assignments is listed here.

[Reaction sequence 1 (genes listed for only part of it)]
(1) Pimeloyl-[acyl-carrier protein] => 8-Amino-7-oxononanoate. Pimeloyl-[acyl-carrier protein] + L-Alanine <=> 8-Amino-7-oxononanoate + Acyl-carrier protein + CO2 (R10124, EC 2.3.1.47). Catalysed by 8-amino-7-oxononanoate synthase: GRI33_14745.
(2) New starting compound: Pimeloyl-CoA => 8-Amino-7-oxononanoate. Pimeloyl-CoA + L-Alanine <=> 8-Amino-7-oxononanoate + CoA + CO2 (R03210, EC 2.3.1.47). Catalysed by 8-amino-7-oxononanoate synthase: GRI33_14745.
(3) 8-Amino-7-oxononanoate => 7,8-Diaminononanoate. Reaction R03231.
(4) 7,8-Diaminononanoate => Dethiobiotin. ATP + 7,8-Diaminononanoate + CO2 <=> ADP + Orthophosphate + Dethiobiotin (R03182, EC 6.3.3.3). Catalysed by dethiobiotin synthetase: bioD (GRI33_14750).
(5) Dethiobiotin => Biotin. Dethiobiotin + Sulfur donor + 2 S-Adenosyl-L-methionine + 2 e- + 2 H+ <=> Biotin + 2 L-Methionine + 2 5'-Deoxyadenosine (R01078, EC 2.8.1.6). Catalysed by biotin synthase: bioB (GRI33_14740).

[Reaction sequence 2 (genes listed for only part of it)]
(1) Malonyl-[acyl-carrier protein] => Malonyl-[acp] methyl ester. Reaction R09543.
(2) Malonyl-[acp] methyl ester => 3-Ketoglutaryl-[acp] methyl ester. Malonyl-[acp] methyl ester + Malonyl-[acyl-carrier protein] <=> 3-Ketoglutaryl-[acp] methyl ester + CO2 + Acyl-carrier protein (R10115, EC 2.3.1.179, 2.3.1.41). Catalysed by 3-oxoacyl-[acyl-carrier-protein] synthase I: fabB (GRI33_10575); 3-oxoacyl-[acyl-carrier-protein] synthase II: fabF (GRI33_02225).
(3) 3-Ketoglutaryl-[acp] methyl ester => 3-Hydroxyglutaryl-[acp] methyl ester. 3-Ketoglutaryl-[acp] methyl ester + NADPH + H+ <=> 3-Hydroxyglutaryl-[acp] methyl ester + NADP+ (R10116, EC 1.1.1.100). Catalysed by 3-oxoacyl-[acyl-carrier protein] reductase: fabG (GRI33_02210), GRI33_13440.
(4) 3-Hydroxyglutaryl-[acp] methyl ester => Enoylglutaryl-[acp] methyl ester. 3-Hydroxyglutaryl-[acp] methyl ester <=> Enoylglutaryl-[acp] methyl ester + H2O (R10117, EC 4.2.1.59). Catalysed by 3-hydroxyacyl-[acyl-carrier-protein] dehydratase: fabZ (GRI33_05285).
(5) Enoylglutaryl-[acp] methyl ester => Glutaryl-[acp] methyl ester. Enoylglutaryl-[acp] methyl ester + NADPH + H+ <=> Glutaryl-[acp] methyl ester + NADP+ (R10118, EC 1.3.1.10). Catalysed by enoyl-[acyl-carrier protein] reductase I: fabI (GRI33_02040), fabI (GRI33_10570).
(6) Glutaryl-[acp] methyl ester => 3-Ketopimeloyl-[acp] methyl ester. Glutaryl-[acp] methyl ester + Malonyl-[acyl-carrier protein] <=> 3-Ketopimeloyl-[acp] methyl ester + CO2 + Acyl-carrier protein (R10119, EC 2.3.1.179, 2.3.1.41). Catalysed by 3-oxoacyl-[acyl-carrier-protein] synthase I: fabB; 3-oxoacyl-[acyl-carrier-protein] synthase II: fabF.
(7) 3-Ketopimeloyl-[acp] methyl ester => 3-Hydroxypimeloyl-[acp] methyl ester. 3-Ketopimeloyl-[acp] methyl ester + NADPH + H+ <=> 3-Hydroxypimeloyl-[acp] methyl ester + NADP+ (R10120, EC 1.1.1.100). Catalysed by 3-oxoacyl-[acyl-carrier protein] reductase: fabG, GRI33_13440.
(8) 3-Hydroxypimeloyl-[acp] methyl ester => Enoylpimeloyl-[acp] methyl ester. 3-Hydroxypimeloyl-[acp] methyl ester <=> Enoylpimeloyl-[acp] methyl ester + H2O (R10121, EC 4.2.1.59). Catalysed by 3-hydroxyacyl-[acyl-carrier-protein] dehydratase: fabZ.
(9) Enoylpimeloyl-[acp] methyl ester => Pimeloyl-[acyl-carrier protein] methyl ester. Enoylpimeloyl-[acp] methyl ester + NADPH + H+ <=> Pimeloyl-[acyl-carrier protein] methyl ester + NADP+ (R10122, EC 1.3.1.10). Catalysed by enoyl-[acyl-carrier protein] reductase I: fabI.
(10) Pimeloyl-[acyl-carrier protein] methyl ester => Pimeloyl-[acyl-carrier protein]. Reaction R09725.

[Further reactions]
  8-Amino-7-(carboxyamino)nonanoate => Dethiobiotin. 8-Amino-7-(carboxyamino)nonanoate + ATP <=> Dethiobiotin + ADP + Orthophosphate (R12934, EC 6.3.3.3). Catalysed by dethiobiotin synthetase: bioD.

The pathway described above: Biotin metabolism - Brucella sp. BO3
KEGG pathway brub00780
Class: Metabolism > Metabolism of cofactors and vitamins

[Modules complete in this genome]
  Biotin biosynthesis, pimeloyl-ACP/CoA => biotin (M00123)
